Cysteine and methionine metabolism in Desulfobulbus propionicus (strain ATCC 33891 / DSM 2032 / 1pr3)
Subsystem of Path2Models BMID000000141534, a genome-scale metabolic model of Desulfobulbus propionicus (strain ATCC 33891 / DSM 2032 / 1pr3). It holds 26 reactions and 31 genes.
The model assigns no subsystems; reactions are grouped by the KEGG pathway of their KEGG reaction, so a group may be only a fragment of its pathway. Arrows are two-way because the pipeline did not curate directions.

reaction | equation | compartment | EC | gene rule | PMID
MNXR861_i: ATP:L-aspartate 4-phosphotransferase | ATP + L-aspartate(1-) <=> 4-phosphonato-L-aspartic acid(2-) + ADP | intracellular | 2.7.2.4 | Despr_1775 or MetaCyc_GH80_1803_MONOMER | -
MNXR832_i: L-Aspartate-4-semialdehyde:NADP+ oxidoreductase (phosphorylating) | H(+) + 4-phosphonato-L-aspartic acid(2-) + NADPH <=> L-aspartate 4-semialdehyde + NADP(+) + phosphate | intracellular | 1.2.1.11 | Despr_0911 or MetaCyc_GH80_929_MONOMER | -
MNXR3044_i: L-Homoserine:NAD+ oxidoreductase | H(+) + NADH(2-) + L-aspartate 4-semialdehyde <=> L-homoserine zwitterion + NAD(+) | intracellular | 1.1.1.3 | Despr_2571 | -
MNXR3045_i: L-homoserine:NADP+ oxidoreductase | H(+) + L-aspartate 4-semialdehyde + NADPH <=> L-homoserine zwitterion + NADP(+) | intracellular | 1.1.1.3 | Despr_2571 or MetaCyc_GH80_2611_MONOMER | -
MNXR3046_i: Acetyl-CoA:L-homoserine O-acetyltransferase | CoA + O-acetyl-L-homoserine zwitterion <=> acetyl-CoA(4-) + L-homoserine zwitterion | intracellular | 2.3.1.31 | Despr_2986 or MetaCyc_GH80_3036_MONOMER | -
MNXR4808_i: acetyl-CoA:L-serine O-acetyltransferase | CoA + O-acetyl-L-serine zwitterion <=> acetyl-CoA(4-) + L-serine | intracellular | 2.3.1.30 | Despr_0335 or Despr_2988 or MetaCyc_GH80_3038_MONOMER | -
MNXR1363_i: L-serine hydro-lyase (adding homocysteine; L-cystathionine-forming) | H2O + L-cystathionine dizwitterion <=> homocysteine zwitterion + L-serine | intracellular | 4.2.1.22 | MetaCyc_GH80_3238_MONOMER | -
MNXR3495_i: 5-Methyltetrahydrofolate:L-homocysteine S-methyltransferase | L-methionine zwitterion + (6S)-5,6,7,8-tetrahydrofolate <=> homocysteine zwitterion + 5-methyltetrahydrofolate(2-) | intracellular | 2.1.1.13, 2.1.1.14 | Despr_2601 or Despr_2602 or MetaCyc_GH80_2646_MONOMER | -
MNXR578_i: S-Adenosyl-L-homocysteine hydrolase | S-adenosyl-L-homocysteine + H2O <=> homocysteine zwitterion + adenosine | intracellular | 3.3.1.1 | Despr_0940 or MetaCyc_GH80_958_MONOMER | -
MNXR30666_i: O-acetyl-L-homoserine:hydrogen sulfide S-(3-amino-3-carboxypropyl)transferase | O-acetyl-L-homoserine zwitterion + hydrogen sulfide <=> homocysteine zwitterion + acetate | intracellular | 2.5.1.49, 4.2.99.10, 4.2.99.8 | Despr_2727 or MetaCyc_GH80_2775_MONOMER | -
MNXR30965_i: O3-acetyl-L-serine:hydrogen-sulfide 2-amino-2-carboxyethyltransferase | acetate + L-cysteine zwitterion <=> O-acetyl-L-serine zwitterion + hydrogen sulfide | intracellular | 2.5.1.47, 2.5.1.49, 2.5.1.65, 4.2.99.8 | Despr_2989 or MetaCyc_GH80_3238_MONOMER or MetaCyc_GH80_3039_MONOMER | -
MNXR1354_i: O3-Acetyl-L-serine acetate-lyase (adding hydrogen sulfide) | H(+) + S-sulfo-L-cysteine + acetate <=> trioxidosulfanidosulfate(1-) + O-acetyl-L-serine zwitterion | intracellular | 2.5.1.47, 2.5.1.48 | MetaCyc_GH80_3238_MONOMER or MetaCyc_GH80_3039_MONOMER | -
MNXR14935_i: O-acetyl-L-homoserine acetate-lyase (L-homocysteine forming) | H(+) + thioredoxin + trioxidosulfanidosulfate(1-) + O-acetyl-L-homoserine zwitterion <=> homocysteine zwitterion + thioredoxin disulfide + acetate + HSO(3)(-) | intracellular | 2.5.1.49 | Despr_2727 | -
MNXR2929_i: S-Adenosyl-L-methionine:L-homocysteine S-methyltransferase | H(+) + S-adenosyl-L-homocysteine + L-methionine zwitterion <=> homocysteine zwitterion + S-adenosyl-L-methionine | intracellular | 2.1.1.-, 2.1.1.10 | Despr_2601 or Despr_2602 or MetaCyc_GH80_2647_MONOMER | -
MNXR3487_i: ATP:L-methionine S-adenosyltransferase | H2O + ATP + L-methionine zwitterion <=> diphosphate(3-) + S-adenosyl-L-methionine + phosphate | intracellular | 2.5.1.6 | Despr_0939 or MetaCyc_GH80_957_MONOMER | -
MNXR484_i: S-adenosyl-L-methionine carboxy-lyase [(5-deoxy-5-adenosyl)(3-aminopropyl)methylsulfonium-forming] | H(+) + S-adenosyl-L-methionine <=> CO(2) + S-adenosylmethioninaminium | intracellular | 4.1.1.50 | - | -
MNXR4892_i: S-adenosylmethioninamine:putrescine 3-aminopropyltransferase | H(+) + spermidine(3+) + 5'-S-methyl-5'-thioadenosine <=> putrescine + S-adenosylmethioninaminium | intracellular | 2.5.1.16 | Despr_0023 | -
MNXR4895_i: S-adenosylmethioninamine:spermidine 3-aminopropyltransferase | H(+) + 5'-S-methyl-5'-thioadenosine + spermine(4+) <=> spermidine(3+) + S-adenosylmethioninaminium | intracellular | 2.5.1.16, 2.5.1.22 | Despr_0023 or MetaCyc_GH80_2903_MONOMER | -
MNXR949_i: Trimethylaminoacetate:L-homosysteine S-methyltransferase | homocysteine zwitterion + betaine <=> N,N-dimethylglycine zwitterion + L-methionine zwitterion | intracellular | 2.1.1.5 | Despr_2601 or Despr_2602 | -
MNXR7613_i: 5-Methyltetrahydropteroyltri-L-glutamate:L-homocysteine S-methyltransferase | homocysteine zwitterion + 5-methyltetrahydropteroyltri-L-glutamate(4-) <=> tetrahydropteroyltri-L-glutamate(4-) + L-methionine zwitterion | intracellular | 2.1.1.14 | Despr_2601 or Despr_2602 | -
MNXR3650_i: 5-Methylthio-5-deoxy-D-ribose-1-phosphate ketol-isomerase | S-methyl-5-thio-alpha-D-ribose 1-phosphate(2-) <=> S-methyl-5-thio-D-ribulose 1-phosphate(2-) | intracellular | 5.3.1.23 | Despr_2492 or MetaCyc_GH80_2531_MONOMER | -
MNXR31786_i: L-cysteate:2-oxoglutarate aminotransferase | 2-oxoglutarate + L-cysteate(1-) <=> 3-sulfonatopyruvate(2-) + L-glutamate | intracellular | 2.6.1.1 | Despr_0862 or Despr_1050 or MetaCyc_GH80_880_MONOMER | -
MNXR54915_i: 3-sulfino-L-alanine:2-oxoglutarate aminotransferase | 2-oxoglutarate + 3-sulfino-L-alanine <=> 3-sulfinyl-pyruvate + L-glutamate | intracellular | 2.6.1.-, 2.6.1.1 | Despr_0862 or Despr_1050 | -
MNXR30967_i: L-Cysteine:2-oxoglutarate aminotransferase | 2-oxoglutarate + L-cysteine zwitterion <=> 3-mercaptopyruvate + L-glutamate | intracellular | 2.6.1.1, 2.6.1.3 | Despr_0862 or Despr_1050 | -
MNXR1357_i: L-cysteine:2-oxoglutarate aminotransferase | 2-oxoglutarate + L-cysteine zwitterion <=> 3-mercaptopyruvate + glutamate(1-) | intracellular | 2.6.1.1 | Despr_0862 or Despr_1050 | -
MNXR1358_i: L-cystathionine cysteine-lyase (deaminating; 2-oxobutanoate-forming) | H2O + L-cystathionine dizwitterion <=> NH4(+) + 2-oxobutanoate + L-cysteine zwitterion | intracellular | 4.4.1.1 | MetaCyc_GH80_3238_MONOMER | -

Genes: Despr_1775, MetaCyc_GH80_1803_MONOMER, Despr_0911, MetaCyc_GH80_929_MONOMER, Despr_2571, MetaCyc_GH80_2611_MONOMER, Despr_2492, MetaCyc_GH80_2531_MONOMER, Despr_0023, Despr_2601, Despr_2602, MetaCyc_GH80_2646_MONOMER, Despr_0939, MetaCyc_GH80_957_MONOMER, Despr_0940, MetaCyc_GH80_958_MONOMER, Despr_2989, MetaCyc_GH80_3238_MONOMER, MetaCyc_GH80_3039_MONOMER, Despr_0335, Despr_2988, MetaCyc_GH80_3038_MONOMER, Despr_0862, Despr_1050, MetaCyc_GH80_880_MONOMER, Despr_2986, MetaCyc_GH80_3036_MONOMER, Despr_2727, MetaCyc_GH80_2775_MONOMER, MetaCyc_GH80_2903_MONOMER, MetaCyc_GH80_2647_MONOMER